AGORA2 Rahnella aquatilis HX2: NAD metabolism
Organism: Rahnella aquatilis HX2
17 reactions and 14 genes.

reaction | equation | compartment | EC | gene rule | PMID
ASPO1: L-aspartate oxidase | L-aspartate + H2O + O2 => Hydrogen peroxide + Ammonium + Oxaloacetate | cytosol | 1.4.3.16 | Q7S_RS17180 | -
ASPO5: L-aspartate oxidase | L-aspartate + Fumarate => H+ + Iminoaspartate + Succinate | cytosol | 1.4.3.16 | - | -
QULNS: quinolinate synthase | Dihydroxyacetone phosphate + Iminoaspartate => 2 H2O + phosphate + quinolinate(2-) | cytosol | 4.1.99.- | Q7S_RS15630 | -
NNDPR: Nicotinate-Nucleotide Diphosphorylase (Carboxylating) | 2 H+ + 5-Phospho-alpha-D-ribose 1-diphosphate + quinolinate(2-) => CO2 + Nicotinate D-ribonucleotide + Diphosphate | cytosol | 2.4.2.19 | Q7S_RS18730 | -
NNATr: Nicotinate-Nucleotide Adenylyltransferase | ATP + H+ + Nicotinate D-ribonucleotide => Deamino-NAD+ + Diphosphate | cytosol | 2.7.7.1, 2.7.7.18 | Q7S_RS16025 | -
NADS1: NAD synthase (nh3) | ATP + Deamino-NAD+ + Ammonium => AMP + H+ + NAD+ + Diphosphate | cytosol | 6.3.1.5, 6.3.5.1 | Q7S_RS10240 | -
NNDMBRT: Nicotinate-nucleotide dimethylbenzimidazole phosphoribosyltransferase | 5,6-Dimethylbenzimidazole + Nicotinate D-ribonucleotide => N1-(5-Phospho-alpha-D-ribosyl)-5,6-dimethylbenzimidazole + H+ + Nicotinate | cytosol | 2.4.2.21 | Q7S_RS12890 | -
NAPRT: NAPRTase | H+ + Nicotinate + 5-Phospho-alpha-D-ribose 1-diphosphate => Nicotinate D-ribonucleotide + Diphosphate | cytosol | 2.4.2.11 | Q7S_RS07410 | -
NP1_r: nucleotide phosphatase | H+ + Nicotinate + alpha-D-Ribose 1-phosphate <=> Nicotinate D-ribonucleoside + phosphate | cytosol | 2.4.2.1 | Q7S_RS19270 | -
ASPO6: L-aspartate oxidase | L-aspartate + O2 => Hydrogen peroxide + H+ + Iminoaspartate | cytosol | 1.4.3.16 | Q7S_RS17180 | -
NADK: NAD Kinase | ATP + NAD+ => ADP + H+ + NADP+ | cytosol | 2.7.1.23 | Q7S_RS17210 | -
NADK2: NAD kinase (dTTP) | dTTP + NAD+ => dTDP + H+ + NADP+ | cytosol | 2.7.1.23 | Q7S_RS17210 | -
NMNAT: nicotinamide-nucleotide adenylyltransferase | ATP + H+ + NMN => NAD+ + Diphosphate | cytosol | 2.7.7.1, 2.7.7.18 | Q7S_RS19245 | -
NMNPH: NMN phosphatase | ADP + H+ + NMN => ATP + N-Ribosylnicotinamide | cytosol | 3.1.3.2 | Q7S_RS19245 | -
PNP: Purine-Nucleoside Phosphorylase | phosphate + N-Ribosylnicotinamide <=> H+ + Nicotinamide + alpha-D-Ribose 1-phosphate | cytosol | 2.4.2.-, 2.4.2.1 | Q7S_RS19270 | -
NNAM: nicotinamidase | H2O + Nicotinamide => Nicotinate + Ammonium | cytosol | 3.5.1.19 | Q7S_RS10355 | -
THD1: NAD(P) transhydrogenase (B-specific) | NAD+ + NADPH <=> NADH + NADP+ | cytosol | 1.6.1.1 | Q7S_RS21745 or Q7S_RS11345 or Q7S_RS11340 | -